P. pastoris model iMT1026 v3 (edkerk/pcSecYeastSpecies): Riboflavin Metabolism
Organism: Komagataella phaffii GS115
14 reactions and 15 genes.

1. 4-hydroxybenzoate formation, EC 3.1.2.23
   H2O + 4-hydroxybenzoyl-CoA => H+ + CoA + 4-Hydroxybenzoate  (mitochondrion)

2. D-lactate transport, mitochondrial
   H+ [cytoplasm] + D-Lactate [cytoplasm] => H+ [mitochondrion] + D-Lactate [mitochondrion]

3. Dolichol kinase, EC 2.7.1.108
   CTP + Dolichol => H+ + CDP + Dolichyl phosphate  (cytoplasm)
   Genes: PAS_chr2-1_0498

4. pyridoxine oxidase, EC 1.4.3.5
   Oxygen + Pyridoxine => Pyridoxal + H2O2  (cytoplasm)
   Genes: PAS_chr1-1_0448 Closed in the default model.

5. acyl-carrier protein synthase, EC 2.7.8.7
   CoA + Apo-[acyl-carrier-protein] => H+ + Adenosine 3',5'-bisphosphate + acyl carrier protein  (cytoplasm)
   Genes: PAS_chr1-3_0190

6. fatty-acyl-ACP hydrolase, EC 2.3.1.85
   H2O + Dodecanoyl-ACP <=> H+ + acyl carrier protein + Dodecanoate  (cytoplasm)
   Genes: PAS_chr1-1_0008 and PAS_chr1-4_0295

7. cysteine oxidase, EC 1.13.11.20
   Oxygen + L-Cysteine => H+ + 3-Sulfino-L-alanine  (cytoplasm)
   Genes: PAS_chr2-2_0322

8. enoyl-[acyl-carrier-protein] reductase (NADPH) (n-C6:0), EC 1.3.1.9
   NADP + Hexanoyl-[acp] <=> H+ + NADPH + trans-Hex-2-enoyl-[acp]  (mitochondrion)
   Genes: PAS_chr4_0780 or PAS_chr4_0311

9. citrate synthase, EC 2.3.3.1
   H2O + Acetyl-CoA + Oxaloacetate => H+ + CoA + Citrate  (mitochondrion)
   Genes: PAS_chr1-1_0475

10. phosphatidylethanolamine N-methyltransferase, yeast-specific, EC 2.1.1.17
   S-Adenosyl-L-methionine + phosphatidylethanolamine, yeast-specific => H+ + S-Adenosyl-L-homocysteine + Phosphatidyl-N-methylethanolamine, yeast-specific  (cytoplasm)
   Genes: PAS_chr1-4_0093

11. phosphoribosylaminoimidazolesuccinocarboxamide synthase, EC 6.3.2.6
   ATP + L-Aspartate + 5-amino-1-(5-phospho-D-ribosyl)imidazole-4-carboxylate <=> 2 H+ + Phosphate + ADP + (S)-2-[5-Amino-1-(5-phospho-D-ribosyl)imidazole-4-carboxamido]succinate  (cytoplasm)
   Genes: PAS_chr1-4_0450

12. phosphoribosyl-ATP pyrophosphatase, EC 3.6.1.31
   H2O + 1-(5-Phosphoribosyl)-ATP => Diphosphate + H+ + 1-(5-Phosphoribosyl)-AMP  (cytoplasm)
   Genes: PAS_chr1-4_0160

13. phosphoribosylformylglycinamidine synthase, EC 6.3.5.3
   H2O + L-Glutamine + ATP + N2-Formyl-N1-(5-phospho-D-ribosyl)glycinamide => H+ + Phosphate + L-Glutamate + ADP + 2-(Formamido)-N1-(5-phospho-D-ribosyl)acetamidine  (cytoplasm)
   Genes: PAS_chr1-4_0551

14. Glutamate Decarboxylase, EC 4.1.1.15
   H+ + L-Glutamate => CO2 + 4-Aminobutanoate  (cytoplasm)
   Genes: PAS_chr3_0965 or PAS_chr2-1_0343